iCN718 strain model 470.2669: Porphyrin and chlorophyll metabolism
Organism: Acinetobacter baumannii strain 470.2669
20 reactions and 13 genes.

1. Glutamyl-tRNA reductase, EC 1.2.1.70
   L-Glutamyl-tRNA(Glu) + H+ + Nicotinamide adenine dinucleotide phosphate - reduced → L-Glutamate 1-semialdehyde + Nicotinamide adenine dinucleotide phosphate + TRNA (Glu)  (cytosol)
   Genes: ABAYE2976

2. Glutamate-1-semialdehyde aminotransferase, EC 5.4.3.8
   L-Glutamate 1-semialdehyde → 5-Amino-4-oxopentanoate  (cytosol)
   Genes: ABAYE1011

3. Porphobilinogen synthase, EC 4.2.1.24
   2 5-Amino-4-oxopentanoate → 2 H2O + H+ + Porphobilinogen  (cytosol)
   Genes: ABAYE2909

4. Hydroxymethylbilane synthase, EC 2.5.1.61, 4.3.1.8
   H2O + 4 Porphobilinogen → Hydroxymethylbilane + 4 Ammonium  (cytosol)
   Genes: ABAYE3508

5. Uroporphyrinogen-III synthase, EC 4.2.1.75
   Hydroxymethylbilane → H2O + Uroporphyrinogen III  (cytosol)
   Genes: ABAYE3507

6. Uroporphyrinogen methyltransferase, EC 2.1.1.107
   2 S-Adenosyl-L-methionine + Uroporphyrinogen III ⇌ 2 S-Adenosyl-L-homocysteine + Dihydrosirohydrochlorin + H+  (cytosol)
   Genes: ABAYE0758

7. PC2DHG
   Dihydrosirohydrochlorin + H+ + Nicotinamide adenine dinucleotide phosphate → Nicotinamide adenine dinucleotide phosphate - reduced + Sirohydrochlorin  (cytosol)
   Genes: ABAYE0758

8. Sirohydrochlorin ferrochelatase, EC 4.99.1.4
   Fe2+ + Sirohydrochlorin → 3 H+ + Siroheme C42H36FeN4O16  (cytosol)
   Genes: ABAYE0758

9. Uroporphyrinogen decarboxylase (uroporphyrinogen III), EC 4.1.1.37
   4 H+ + Uroporphyrinogen III → 4 CO2 + Coproporphyrinogen III  (cytosol)
   Genes: ABAYE1106

10. Oxygen Independent coproporphyrinogen-III oxidase, EC 1.3.98.3, 1.3.99.22
   2 S-Adenosyl-L-methionine + Coproporphyrinogen III → 2 CO2 + 2 5'-Deoxyadenosine + 2 L-Methionine + Protoporphyrinogen IX  (cytosol)
   Genes: ABAYE3379

11. Ferrochelatase, EC 4.99.1.1
   Fe2+ + Protoporphyrin → 2 H+ + Protoheme C34H30FeN4O4  (cytosol)
   Genes: ABAYE3393

12. Heme O synthase, EC 2.5.1.-
   Farnesyl diphosphate + H2O + Protoheme C34H30FeN4O4 ⇌ Heme O C49H56FeN4O5 + Diphosphate  (cytosol)
   Genes: ABAYE1385

13. Cob(I)alamin adenosyltransferase, EC 2.5.1.17
   ATP C10H12N5O13P3 + Cob(I)alamin + H+ → Adenosylcobalamin + Inorganic triphosphate  (cytosol)
   Genes: ABAYE0605

14. Cobinamide adenyltransferase, EC 2.5.1.17
   ATP C10H12N5O13P3 + Cobinamide + H+ ⇌ Adenosyl cobinamide + Inorganic triphosphate  (cytosol)
   Genes: ABAYE0605

15. Adenosyl cobinamide kinase, EC 2.7.1.156
   Adenosyl cobinamide + ATP C10H12N5O13P3 → Adenosyl cobinamide phosphate + ADP C10H12N5O10P2 + H+  (cytosol)
   Genes: ABAYE1994

16. Adenosyl cobinamide phosphate guanyltransferase, EC 2.7.7.62
   Adenosyl cobinamide phosphate + GTP C10H12N5O14P3 + H+ → Adenosine-GDP-cobinamide + Diphosphate  (cytosol)
   Genes: ABAYE1994

17. Adenosylcobalamin 5'-phosphate synthase, EC 2.7.8.26
   Adenosine-GDP-cobinamide + N1-(alpha-D-ribosyl)-5,6-dimethylbenzimidazole → Adenosylcobalamin + GMP C10H12N5O8P + H+  (cytosol)
   Genes: ABAYE1990

18. GDOCBIK
   Adenosyl cobinamide + GTP C10H12N5O14P3 → Adenosyl cobinamide phosphate + GDP C10H12N5O11P2 + H+  (cytosol)
   Genes: ABAYE1994

19. Cob(I)yrinic acid a,c-diamide adenosyltransferase, EC 2.5.1.17
   ATP C10H12N5O13P3 + Cob(I)yrinate a,c diamide + H+ ⇌ Adenosyl cobyrinate diamide + Inorganic triphosphate  (cytosol)
   Genes: ABAYE0605

20. Uroporphyrinogen decarboxylase (uroporphyrinogen I), EC 4.1.1.37
   4 H+ + Uroporphyrinogen I ⇌ 4 CO2 + Coproporphyrinogen I  (cytosol)
   Genes: ABAYE1106